Cardiolipin Biosynthesis CL(10:0/i-15:0/a-17:0/23:0) (SMP0181518, PW183210)

Organism: Homo sapiens
Category: Metabolic

Summary:
Cardiolipin (CL) is an important component of the inner mitochondrial membrane where it constitutes about 20% of the total lipid composition. It is essential for the optimal function of numerous enzymes that are involved in mitochondrial energy metabolism (Wikipedia). Cardiolipin biosynthesis occurs mainly in the mitochondria, but there also exists an alternative synthesis route for CDP-diacylglycerol that takes place in the endoplasmic reticulum. This second route may supplement this pathway. All membrane-localized enzymes are coloured dark green in the image. First, dihydroxyacetone phosphate (or glycerone phosphate) from glycolysis is used by the cytosolic enzyme glycerol-3-phosphate dehydrogenase [NAD(+)] to synthesize sn-glycerol 3-phosphate. Second, the mitochondrial outer membrane enzyme glycerol-3-phosphate acyltransferase esterifies an acyl-group to the sn-1 position of sn-glycerol 3-phosphate to form 1-acyl-sn-glycerol 3-phosphate (lysophosphatidic acid or LPA). Third, the enzyme 1-acyl-sn-glycerol-3-phosphate acyltransferase converts LPA into phosphatidic acid (PA or 1,2-diacyl-sn-glycerol 3-phosphate) by esterifying an acyl-group to the sn-2 position of the glycerol backbone. PA is then transferred to the inner mitochondrial membrane to continue cardiolipin synthesis. Fourth, magnesium-dependent phosphatidate cytidylyltransferase catalyzes the conversion of PA into CDP-diacylglycerol. Fifth, CDP-diacylglycerol--glycerol-3-phosphate 3-phosphatidyltransferase synthesizes phosphatidylglycerophosphate (PGP). Sixth, phosphatidylglycerophosphatase and protein-tyrosine phosphatase dephosphorylates PGP to form phosphatidylglycerol (PG). Last, cardiolipin synthase catalyzes the synthesis of cardiolipin by transferring a phosphatidyl group from a second CDP-diacylglycerol to PG. It requires a divalent metal cation cofactor.

References:
PMID 16678169, PMID 21173190, PMID 22409430, PMID 18238778, PMID 16460752, PMID 24549054, PMID 7772607, PMID 14702039, PMID 17974005